Pseudomonas_aeruginosa_M1608_SEED_model (liaochen1988/Source_code_for_Pseudomonas_Metabolomics_Paper): Transport
Organism: Pseudomonas aeruginosa
108 reactions and 134 genes.
The model file names no subsystems; reactions are grouped by the subsystem or pathway that their identifiers have in BiGG, VMH, KEGG or MetaCyc, so a group may be only a fragment of its pathway.

1. Transport of dicarboxylates extracellular (rxn05561_c0), EC 2.A.56.-.-
   H+ [extracellular_0] + Fumarate [extracellular_0] <-> H+ [cytosol_0] + Fumarate [cytosol_0]
   Genes: (fig|287.6622.peg.5676 or fig|287.6622.peg.1820) or fig|287.6622.peg.181

2. Urea transport via facilitate diffusion (rxn05667_c0)
   Urea [extracellular_0] <-> Urea [cytosol_0]
   Genes: fig|287.6622.peg.2488

3. hydrogenase (ubiquinone-8: 2 protons) (rxn10118_c0), EC 1.18.99.1
   2 H+ [cytosol_0] + H2 [cytosol_0] + Ubiquinone-8 [cytosol_0] -> 2 H+ [extracellular_0] + Ubiquinol-8 [cytosol_0]
   Genes: unknown genes and fig|287.6622.peg.4981

4. Transport of succinate extracellular (rxn05654_c0), EC 2.A.56.-.-
   Succinate [extracellular_0] + H+ [extracellular_0] <-> Succinate [cytosol_0] + H+ [cytosol_0]
   Genes: (fig|287.6622.peg.1820 or fig|287.6622.peg.5676) or fig|287.6622.peg.181

5. L-methionine R-oxide transport via ABC system (rxn05614_c0)
   H2O [cytosol_0] + ATP [cytosol_0] + L-methionine R-oxide [extracellular_0] -> ADP [cytosol_0] + Phosphate [cytosol_0] + H+ [cytosol_0] + L-methionine R-oxide [cytosol_0]
   Genes: (fig|287.6622.peg.3180 or fig|287.6622.peg.6026) and (fig|287.6622.peg.6027 or fig|287.6622.peg.4983 or fig|287.6622.peg.3178) and unknown gene

6. Lead (Pb+2) ABC transporter (rxn10344_c0)
   H2O [cytosol_0] + ATP [cytosol_0] + Pb [cytosol_0] -> ADP [cytosol_0] + Phosphate [cytosol_0] + H+ [cytosol_0] + Pb [extracellular_0]
   Genes: fig|287.6622.peg.2990 or fig|287.6622.peg.4970 or fig|287.6622.peg.4683

7. glycine transport in/out via proton symport (rxn05582_c0), EC 2.A.3.1.-
   Glycine [extracellular_0] + H+ [extracellular_0] <-> Glycine [cytosol_0] + H+ [cytosol_0]
   Genes: fig|287.6622.peg.282

8. phosphate ABC transporter permease protein (rxn11268_c0)
   PPi [cytosol_0] + H+ [cytosol_0] -> PPi [extracellular_0] + H+ [extracellular_0]
   Genes: fig|287.6622.peg.5717 or (fig|287.6622.peg.545 or fig|287.6622.peg.1562)

9. salicin transport via PEP:Pyr PTS (rxn05647_c0)
   Phosphoenolpyruvate [cytosol_0] + Salicin [extracellular_0] <-> Pyruvate [cytosol_0] + Salicin-6P [cytosol_0]
   Genes: unknown genes and (fig|287.6622.peg.4551 or fig|287.6622.peg.4756) and unknown genes

10. D-glucosamine transport via PEP:Pyr PTS (rxn05569_c0)
   Phosphoenolpyruvate [cytosol_0] + GLUM [extracellular_0] <-> Pyruvate [cytosol_0] + D-Glucosamine phosphate [cytosol_0]
   Genes: (fig|287.6622.peg.4756 or fig|287.6622.peg.4551) and unknown gene

11. D-fructose transport via PEP:Pyr PTS (rxn05560_c0)
   Phosphoenolpyruvate [cytosol_0] + D-Fructose [extracellular_0] <-> Pyruvate [cytosol_0] + D-fructose-1-phosphate [cytosol_0]
   Genes: fig|287.6622.peg.4549 and (fig|287.6622.peg.4551 or fig|287.6622.peg.4756) and fig|287.6622.peg.4551 and unknown gene and fig|287.6622.peg.4549

12. mannitol transport via PEP:Pyr PTS (rxn05617_c0)
   Phosphoenolpyruvate [cytosol_0] + D-Mannitol [extracellular_0] <-> Pyruvate [cytosol_0] + D-mannitol-1-phosphate [cytosol_0]
   Genes: unknown genes and (fig|287.6622.peg.4551 or fig|287.6622.peg.4756) and unknown genes

13. maltose transport via PEP:Pyr PTS (rxn05607_c0)
   Phosphoenolpyruvate [cytosol_0] + Maltose [extracellular_0] <-> Pyruvate [cytosol_0] + maltose-6-phosphate [cytosol_0]
   Genes: unknown genes and (fig|287.6622.peg.4756 or fig|287.6622.peg.4551) and unknown gene

14. sucrose transport via PEP:Pyr PTS (rxn05655_c0)
   Phosphoenolpyruvate [cytosol_0] + Sucrose [extracellular_0] <-> Pyruvate [cytosol_0] + 6-Phosphosucrose [cytosol_0]
   Genes: unknown genes and (fig|287.6622.peg.4551 or fig|287.6622.peg.4756)

15. Galactitol transport via PEP:Pyr PTS (rxn05567_c0)
   Phosphoenolpyruvate [cytosol_0] + Dulcose [extracellular_0] <-> Pyruvate [cytosol_0] + Galactitol 1-phosphate [cytosol_0]
   Genes: (fig|287.6622.peg.4756 or fig|287.6622.peg.4551) and unknown genes

16. N-Acetyl-D-glucosamine transport via PEP:Pyr PTS (rxn05485_c0)
   Phosphoenolpyruvate [cytosol_0] + N-Acetyl-D-glucosamine [extracellular_0] <-> Pyruvate [cytosol_0] + N-Acetyl-D-glucosamine 6-phosphate [cytosol_0]
   Genes: unknown gene and fig|287.6622.peg.4757 and (fig|287.6622.peg.4756 or fig|287.6622.peg.4551) and fig|287.6622.peg.4757

17. arbutin transport via PEP:Pyr PTS (rxn05501_c0)
   Phosphoenolpyruvate [cytosol_0] + Ursin [extracellular_0] <-> Pyruvate [cytosol_0] + Arbutin-6P [cytosol_0]
   Genes: unknown genes and (fig|287.6622.peg.4756 or fig|287.6622.peg.4551) and unknown genes

18. D-sorbitol transport via PEP:Pyr PTS (rxn10184_c0)
   Phosphoenolpyruvate [cytosol_0] + Sorbitol [extracellular_0] <-> Pyruvate [cytosol_0] + Sorbitol 6-phosphate [cytosol_0]
   Genes: unknown genes and (fig|287.6622.peg.4756 or fig|287.6622.peg.4551)

19. D-mannose transport via PEP:Pyr PTS (rxn05610_c0)
   Phosphoenolpyruvate [cytosol_0] + D-Mannose [extracellular_0] <-> Pyruvate [cytosol_0] + D-mannose-6-phosphate [cytosol_0]
   Genes: unknown genes and (fig|287.6622.peg.4551 or fig|287.6622.peg.4756) and unknown genes

20. D glucose transport via PEP Pyr PTS (rxn05226_c0)
   D-Glucose [extracellular_0] + Phosphoenolpyruvate [cytosol_0] <-> Pyruvate [cytosol_0] + D-glucose-6-phosphate [cytosol_0]
   Genes: (fig|287.6622.peg.4551 or fig|287.6622.peg.4756) and unknown genes

21. trehalose transport via PEP:Pyr PTS (rxn02005_c0)
   Phosphoenolpyruvate [cytosol_0] + TRHL [extracellular_0] <-> Pyruvate [cytosol_0] + Trehalose 6-phosphate [cytosol_0]
   Genes: (fig|287.6622.peg.4756 or fig|287.6622.peg.4551) and unknown genes

22. Cadmium translocating P type ATPase (rxn05516_c0), EC 3.6.3.3, 3.6.3.46, 3.A.3.-.-
   H2O [cytosol_0] + ATP [cytosol_0] + Cd2+ [cytosol_0] -> ADP [cytosol_0] + Phosphate [cytosol_0] + H+ [cytosol_0] + Cd2+ [extracellular_0]
   Genes: fig|287.6622.peg.2990 or fig|287.6622.peg.4683 or fig|287.6622.peg.4970

23. Cob(1)alamin transport via ABC system (rxn10147_c0), EC 3.6.3.33
   H2O [cytosol_0] + ATP [cytosol_0] + Cbl [extracellular_0] -> ADP [cytosol_0] + Phosphate [cytosol_0] + H+ [cytosol_0] + Cbl [cytosol_0]
   Genes: unknown gene and (fig|287.6622.peg.528 or fig|287.6622.peg.2253) and fig|287.6622.peg.1626 and unknown gene

24. H2Ot5 (rxn05319_c0)
   H2O [cytosol_0] -> H2O [extracellular_0]
   Genes: unknown gene

25. Naglutamate symport (rxn05298_c0)
   L-Glutamate [extracellular_0] + Na+ [extracellular_0] <-> L-Glutamate [cytosol_0] + Na+ [cytosol_0]
   Genes: fig|287.6622.peg.4129

26. Glucose dehydrogenase (ubiquinone-8 as acceptor) (rxn10116_c0)
   H2O [cytosol_0] + D-Glucose [cytosol_0] + Ubiquinone-8 [extracellular_0] -> H+ [cytosol_0] + GLCN [cytosol_0] + Ubiquinol-8 [extracellular_0]
   Genes: fig|287.6622.peg.2059 or fig|287.6622.peg.3123

27. glycerol-3-phosphate transport in via proton symport (rxn05578_c0)
   H+ [extracellular_0] + Glycerol-3-phosphate [extracellular_0] <-> H+ [cytosol_0] + Glycerol-3-phosphate [cytosol_0]
   Genes: fig|287.6622.peg.5746 or fig|287.6622.peg.2564

28. NAD(P) transhydrogenase (rxn10125_c0), EC 1.6.1.1
   NADH [cytosol_0] + NADP [cytosol_0] + 2 H+ [extracellular_0] <-> NAD [cytosol_0] + NADPH [cytosol_0] + 2 H+ [cytosol_0]
   Genes: (unknown gene and fig|287.6622.peg.263) or fig|287.6622.peg.3943

29. nonpolar amino acid transporting ATPase (rxn05161_c0), EC 3.6.3.22
   H2O [cytosol_0] + ATP [cytosol_0] + L-Leucine [extracellular_0] -> ADP [cytosol_0] + Phosphate [cytosol_0] + H+ [cytosol_0] + L-Leucine [cytosol_0]
   Genes: fig|287.6622.peg.5128 or fig|287.6622.peg.5126

30. Ammonia transport via diffusion (rxn05466_c0)
   NH3 [extracellular_0] <-> NH3 [cytosol_0]
   Genes: fig|287.6622.peg.5802 or fig|287.6622.peg.3992

31. arginine/ornithine antiporter (rxn10131_c0)
   L-Arginine [extracellular_0] + Ornithine [cytosol_0] <-> L-Arginine [cytosol_0] + Ornithine [extracellular_0]
   Genes: fig|287.6622.peg.5679

32. ARGt2 (rxn05303_c0)
   L-Arginine [extracellular_0] + H+ [extracellular_0] <-> L-Arginine [cytosol_0] + H+ [cytosol_0]
   Genes: fig|287.6622.peg.5481

33. hexanesulfonate transport via ABC system (rxn05585_c0)
   H2O [cytosol_0] + ATP [cytosol_0] + hexanesulfonate [extracellular_0] -> ADP [cytosol_0] + Phosphate [cytosol_0] + H+ [cytosol_0] + hexanesulfonate [cytosol_0]
   Genes: (fig|287.6622.peg.251 or fig|287.6622.peg.4446) and unknown gene and (fig|287.6622.peg.252 or fig|287.6622.peg.3498 or fig|287.6622.peg.3502 or fig|287.6622.peg.3499)

34. transport of malonate [extraorganism-cytosol](secondary symport) (rxn12432_c0)
   Malonate [extracellular_0] + Na+ [extracellular_0] <-> Malonate [cytosol_0] + Na+ [cytosol_0]
   Genes: fig|287.6622.peg.276 and fig|287.6622.peg.277

35. Proline specific permease (rxn05564_c0)
   H+ [extracellular_0] + GABA [extracellular_0] <-> H+ [cytosol_0] + GABA [cytosol_0]
   Genes: fig|287.6622.peg.191

36. nonpolar amino acid transporting ATPase (rxn05219_c0), EC 3.6.3.22
   H2O [cytosol_0] + ATP [cytosol_0] + L-Methionine [extracellular_0] -> ADP [cytosol_0] + Phosphate [cytosol_0] + L-Methionine [cytosol_0] + H+ [cytosol_0]
   Genes: unknown gene and (fig|287.6622.peg.3178 or fig|287.6622.peg.4983 or fig|287.6622.peg.6027) and (fig|287.6622.peg.6026 or fig|287.6622.peg.3180)

37. cytochrome oxidase bo3 (ubiquinol-8: 2.5 protons) (rxn10113_c0)
   0.5 O2 [cytosol_0] + 2.5 H+ [cytosol_0] + Ubiquinol-8 [cytosol_0] -> H2O [cytosol_0] + 2.5 H+ [extracellular_0] + Ubiquinone-8 [cytosol_0]
   Genes: fig|287.6622.peg.2301 or fig|287.6622.peg.2303 or fig|287.6622.peg.2304 or fig|287.6622.peg.2302 or (fig|287.6622.peg.4981 and fig|287.6622.peg.4980) or unknown genes and fig|287.6622.peg.2579 and unknown genes and fig|287.6622.peg.1416 and unknown genes

38. zinc transport via ABC system (rxn05150_c0), EC 3.A.1.15.-, 7.2.2.s
   H2O [cytosol_0] + ATP [cytosol_0] + Zn2+ [extracellular_0] -> ADP [cytosol_0] + Phosphate [cytosol_0] + Zn2+ [cytosol_0] + H+ [cytosol_0]
   Genes: fig|287.6622.peg.6022 and unknown genes

39. Hexadecanoate transport via proton symport (rxn10162_c0)
   H+ [extracellular_0] + Palmitate [extracellular_0] <-> H+ [cytosol_0] + Palmitate [cytosol_0]
   Genes: fig|287.6622.peg.2772 or fig|287.6622.peg.2270 or fig|287.6622.peg.1114

40. ATP phosphohydrolase polar amino acid importing (rxn05164_c0), EC 3.6.3.21
   H2O [cytosol_0] + ATP [cytosol_0] + L-Histidine [extracellular_0] -> ADP [cytosol_0] + Phosphate [cytosol_0] + H+ [cytosol_0] + L-Histidine [cytosol_0]
   Genes: fig|287.6622.peg.3869 or fig|287.6622.peg.3871 or fig|287.6622.peg.3870

41. ethanesulfonate transport via ABC system (rxn05552_c0)
   H2O [cytosol_0] + ATP [cytosol_0] + ethanesulfonate [extracellular_0] -> ADP [cytosol_0] + Phosphate [cytosol_0] + H+ [cytosol_0] + ethanesulfonate [cytosol_0]
   Genes: (fig|287.6622.peg.252 or fig|287.6622.peg.3502 or fig|287.6622.peg.3498 or fig|287.6622.peg.3499) and (fig|287.6622.peg.251 or fig|287.6622.peg.4446) and unknown gene

42. ATP phosphohydrolase taurine importing (rxn05172_c0), EC 3.6.3.36, 3.A.1.17.-
   H2O [cytosol_0] + ATP [cytosol_0] + Taurine [extracellular_0] -> ADP [cytosol_0] + Phosphate [cytosol_0] + H+ [cytosol_0] + Taurine [cytosol_0]
   Genes: (fig|287.6622.peg.252 or fig|287.6622.peg.3498 or fig|287.6622.peg.3502 or fig|287.6622.peg.3499) and (fig|287.6622.peg.251 or fig|287.6622.peg.4446) and unknown gene

43. D serine transport via proton symport (rxn05649_c0), EC 2.A.3.1.-
   H+ [extracellular_0] + D-Serine [extracellular_0] <-> H+ [cytosol_0] + D-Serine [cytosol_0]
   Genes: fig|287.6622.peg.282

44. spermidine transport via ABC system (rxn05175_c0), EC 3.6.3.31
   H2O [cytosol_0] + ATP [cytosol_0] + Spermidine [extracellular_0] -> ADP [cytosol_0] + Phosphate [cytosol_0] + H+ [cytosol_0] + Spermidine [cytosol_0]
   Genes: unknown gene and fig|287.6622.peg.390 and unknown gene and fig|287.6622.peg.389 and unknown gene and fig|287.6622.peg.388 and unknown gene

45. SERt2 (rxn05307_c0), EC 2.A.42.-.-
   L-Serine [extracellular_0] + H+ [extracellular_0] <-> L-Serine [cytosol_0] + H+ [cytosol_0]
   Genes: fig|287.6622.peg.282

46. D methionine transport via ABC system (rxn05183_c0), EC 7.4.2.j
   H2O [cytosol_0] + ATP [cytosol_0] + D-Methionine [extracellular_0] -> ADP [cytosol_0] + Phosphate [cytosol_0] + H+ [cytosol_0] + D-Methionine [cytosol_0]
   Genes: (fig|287.6622.peg.4983 or fig|287.6622.peg.3178 or fig|287.6622.peg.6027) and (fig|287.6622.peg.3180 or fig|287.6622.peg.6026) and unknown gene

47. formate dehydrogenase (quinone-8: 2 protons) (rxn10114_c0), EC 1.2.2.1
   Formate [cytosol_0] + 3 H+ [cytosol_0] + Ubiquinone-8 [cytosol_0] -> CO2 [cytosol_0] + 2 H+ [extracellular_0] + Ubiquinol-8 [cytosol_0]
   Genes: fig|287.6622.peg.5299 and unknown genes and fig|287.6622.peg.5300 and fig|287.6622.peg.5301

48. L-alanine transport in via proton symport (rxn05496_c0)
   L-Alanine [extracellular_0] + H+ [extracellular_0] <-> L-Alanine [cytosol_0] + H+ [cytosol_0]
   Genes: fig|287.6622.peg.3084

49. putrescine transport via ABC system (rxn05163_c0), EC 3.6.3.31
   H2O [cytosol_0] + ATP [cytosol_0] + Putrescine [extracellular_0] -> ADP [cytosol_0] + Phosphate [cytosol_0] + H+ [cytosol_0] + Putrescine [cytosol_0]
   Genes: unknown gene and fig|287.6622.peg.390 and unknown genes and fig|287.6622.peg.388 and unknown gene and fig|287.6622.peg.389

50. Xanthine ion-coupled transport (rxn05202_c0), EC 2.A.40.-.-
   H+ [extracellular_0] + XAN [extracellular_0] <-> H+ [cytosol_0] + XAN [cytosol_0]
   Genes: fig|287.6622.peg.232

51. NADH dehydrogenase (ubiquinone-8 & 3.5 protons) (rxn10122_c0), EC 1.6.5.3
   NADH [cytosol_0] + 4.5 H+ [cytosol_0] + Ubiquinone-8 [cytosol_0] <-> NAD [cytosol_0] + 3.5 H+ [extracellular_0] + Ubiquinol-8 [cytosol_0]
   Genes: fig|287.6622.peg.3550 and fig|287.6622.peg.3547 and fig|287.6622.peg.3549 and fig|287.6622.peg.3541 and fig|287.6622.peg.3552 and fig|287.6622.peg.3551 and fig|287.6622.peg.3542 and fig|287.6622.peg.3542 and fig|287.6622.peg.3553 and fig|287.6622.peg.3543 and (fig|287.6622.peg.3540 or fig|287.6622.peg.2907) and fig|287.6622.peg.3548 and (fig|287.6622.peg.3544 or fig|287.6622.peg.3545) and fig|287.6622.peg.3546

52. allantoin transport in via proton symport (rxn05682_c0)
   H+ [extracellular_0] + Allantoin [extracellular_0] <-> H+ [cytosol_0] + Allantoin [cytosol_0]
   Genes: fig|287.6622.peg.539

53. ATP phosphohydrolase vitamin B12 importing (rxn05515_c0), EC 3.6.3.33
   H2O [cytosol_0] + ATP [cytosol_0] + Vitamin B12r [extracellular_0] -> ADP [cytosol_0] + Phosphate [cytosol_0] + H+ [cytosol_0] + Vitamin B12r [cytosol_0]
   Genes: unknown genes and fig|287.6622.peg.1626

54. D alanine transport via proton symport (rxn05494_c0), EC 2.A.3.1.-
   H+ [extracellular_0] + D-Alanine [extracellular_0] <-> H+ [cytosol_0] + D-Alanine [cytosol_0]
   Genes: fig|287.6622.peg.282 or fig|287.6622.peg.3084 or (unknown gene and fig|287.6622.peg.282)

55. cytosine transport in via proton symport (rxn05527_c0)
   H+ [extracellular_0] + Cytosine [extracellular_0] <-> H+ [cytosol_0] + Cytosine [cytosol_0]
   Genes: (unknown gene and fig|287.6622.peg.532) or fig|287.6622.peg.539

56. K importing ATPase (rxn10168_c0), EC 3.6.3.10, 3.6.3.12, 7.2.2.d
   H2O [cytosol_0] + ATP [cytosol_0] + K+ [extracellular_0] -> ADP [cytosol_0] + Phosphate [cytosol_0] + H+ [cytosol_0] + K+ [cytosol_0]
   Genes: fig|287.6622.peg.2632 or fig|287.6622.peg.2631 or fig|287.6622.peg.2633

57. Thiamine transporter (rxn09657_c0)
   H+ [extracellular_0] + Thiamin [extracellular_0] <-> H+ [cytosol_0] + Thiamin [cytosol_0]
   Genes: fig|287.6622.peg.539

58. L-lactate reversible transport via proton symport (rxn05602_c0)
   H+ [extracellular_0] + L-Lactate [extracellular_0] <-> H+ [cytosol_0] + L-Lactate [cytosol_0]
   Genes: fig|287.6622.peg.5256

59. Isethionate transport via ABC system (rxn05594_c0)
   H2O [cytosol_0] + ATP [cytosol_0] + Isethionate [extracellular_0] -> ADP [cytosol_0] + Phosphate [cytosol_0] + H+ [cytosol_0] + Isethionate [cytosol_0]
   Genes: unknown gene and (fig|287.6622.peg.4446 or fig|287.6622.peg.251) and (fig|287.6622.peg.3502 or fig|287.6622.peg.3498 or fig|287.6622.peg.3499 or fig|287.6622.peg.252)

60. butanesulfonate transport via ABC system (rxn05512_c0)
   H2O [cytosol_0] + ATP [cytosol_0] + butanesulfonate [extracellular_0] -> ADP [cytosol_0] + Phosphate [cytosol_0] + H+ [cytosol_0] + butanesulfonate [cytosol_0]
   Genes: (fig|287.6622.peg.3502 or fig|287.6622.peg.3499 or fig|287.6622.peg.3498 or fig|287.6622.peg.252) and (fig|287.6622.peg.4446 or fig|287.6622.peg.251) and unknown gene

61. Inorganic phosphate transporter (rxn05312_c0), EC 2.A.20.-.-
   Phosphate [cytosol_0] + H+ [cytosol_0] -> Phosphate [extracellular_0] + H+ [extracellular_0]
   Genes: fig|287.6622.peg.5717 or (fig|287.6622.peg.545 or fig|287.6622.peg.1562)

62. L-tryptophan transport in via proton symport (rxn05663_c0), EC 2.A.3.1.-
   L-Tryptophan [extracellular_0] + H+ [extracellular_0] <-> L-Tryptophan [cytosol_0] + H+ [cytosol_0]
   Genes: fig|287.6622.peg.5952 or (fig|287.6622.peg.3952 or fig|287.6622.peg.1800)

63. sulfate transporting ATPase (rxn05153_c0), EC 3.6.3.25
   H2O [cytosol_0] + ATP [cytosol_0] + Sulfate [extracellular_0] -> ADP [cytosol_0] + Phosphate [cytosol_0] + Sulfate [cytosol_0] + H+ [cytosol_0]
   Genes: fig|287.6622.peg.369 and fig|287.6622.peg.366 and fig|287.6622.peg.367 and fig|287.6622.peg.368

64. sulfate transport in via proton symport (rxn05651_c0), EC 2.A.53.-.-
   Sulfate [extracellular_0] + H+ [extracellular_0] <-> Sulfate [cytosol_0] + H+ [cytosol_0]
   Genes: fig|287.6622.peg.30 or fig|287.6622.peg.3414

65. ATP phosphohydrolase ferric ion transporting (rxn05195_c0), EC 3.6.3.30, 7.2.2.e
   H2O [cytosol_0] + ATP [cytosol_0] + fe3 [extracellular_0] -> ADP [cytosol_0] + Phosphate [cytosol_0] + H+ [cytosol_0] + fe3 [cytosol_0]
   Genes: unknown gene

66. Proton sodium antiport (rxn05209_c0)
   H+ [cytosol_0] + Na+ [extracellular_0] <-> H+ [extracellular_0] + Na+ [cytosol_0]
   Genes: fig|287.6622.peg.4735 or fig|287.6622.peg.4653 or (fig|287.6622.peg.4653 and unknown gene)

67. Nitrate reductase (Menaquinol-8) (rxn10121_c0)
   2 H+ [cytosol_0] + Nitrate [cytosol_0] + Menaquinol 8 [cytosol_0] <-> H2O [cytosol_0] + 2 H+ [extracellular_0] + Nitrite [cytosol_0] + Menaquinone 8 [cytosol_0]
   Genes: fig|287.6622.peg.2790 or (fig|287.6622.peg.4916 and fig|287.6622.peg.4917 and fig|287.6622.peg.4919 and fig|287.6622.peg.4918)

68. Tetradecanoate transport via proton symport (rxn10163_c0)
   H+ [extracellular_0] + Myristic acid [extracellular_0] <-> H+ [cytosol_0] + Myristic acid [cytosol_0]
   Genes: fig|287.6622.peg.1114 or fig|287.6622.peg.2772 or fig|287.6622.peg.2270

69. manganese transport in via proton symport (rxn05618_c0), EC 2.A.55.-.-
   Mn2+ [extracellular_0] + H+ [extracellular_0] -> Mn2+ [cytosol_0] + H+ [cytosol_0]
   Genes: fig|287.6622.peg.1731 or fig|287.6622.peg.1516

70. cobalt transport in/out via permease (no H+) (rxn10474_c0)
   Co2+ [cytosol_0] <-> Co2+ [extracellular_0]
   Genes: fig|287.6622.peg.2782 or fig|287.6622.peg.2897 or fig|287.6622.peg.5782

71. Nitrate reductase (Ubiquinol-8) (rxn10120_c0), EC 1.7.99.4
   2 H+ [cytosol_0] + Nitrate [cytosol_0] + Ubiquinol-8 [cytosol_0] -> H2O [cytosol_0] + 2 H+ [extracellular_0] + Nitrite [cytosol_0] + Ubiquinone-8 [cytosol_0]
   Genes: (fig|287.6622.peg.4917 and fig|287.6622.peg.4916 and fig|287.6622.peg.4918 and fig|287.6622.peg.4919) or (unknown gene and fig|287.6622.peg.2124 and unknown gene and fig|287.6622.peg.2123)

72. L-methionine S-oxide transport via ABC system (rxn05613_c0)
   H2O [cytosol_0] + ATP [cytosol_0] + L-Methionine S-oxide [extracellular_0] -> ADP [cytosol_0] + Phosphate [cytosol_0] + H+ [cytosol_0] + L-Methionine S-oxide [cytosol_0]
   Genes: (fig|287.6622.peg.6026 or fig|287.6622.peg.3180) and (fig|287.6622.peg.6027 or fig|287.6622.peg.4983 or fig|287.6622.peg.3178) and unknown gene

73. Mercury (Hg+2) ABC transporter (rxn10343_c0)
   H2O [cytosol_0] + ATP [cytosol_0] + Hg2+ [cytosol_0] -> ADP [cytosol_0] + Phosphate [cytosol_0] + H+ [cytosol_0] + Hg2+ [extracellular_0]
   Genes: fig|287.6622.peg.2990 or fig|287.6622.peg.4683 or fig|287.6622.peg.4970

74. ethanolamine transport in/out via proton symport (rxn05551_c0), EC 2.A.3.5.-
   H+ [extracellular_0] + Aminoethanol [extracellular_0] <-> H+ [cytosol_0] + Aminoethanol [cytosol_0]
   Genes: fig|287.6622.peg.5078

75. cysteate transport via ABC system (rxn05599_c0)
   H2O [cytosol_0] + ATP [cytosol_0] + L-Cysteate [extracellular_0] -> ADP [cytosol_0] + Phosphate [cytosol_0] + H+ [cytosol_0] + L-Cysteate [cytosol_0]
   Genes: unknown gene and (fig|287.6622.peg.4446 or fig|287.6622.peg.251) and (fig|287.6622.peg.3502 or fig|287.6622.peg.3498 or fig|287.6622.peg.3499 or fig|287.6622.peg.252)

76. phosphate transport inout via three Na symporter (rxn05313_c0), EC 2.A.58.-.-
   Phosphate [extracellular_0] + 3 Na+ [extracellular_0] <-> Phosphate [cytosol_0] + 3 Na+ [cytosol_0]
   Genes: fig|287.6622.peg.5995 or fig|287.6622.peg.5312

77. MOPS transport via ABC system (rxn05620_c0)
   H2O [cytosol_0] + ATP [cytosol_0] + MOPS [extracellular_0] -> ADP [cytosol_0] + Phosphate [cytosol_0] + H+ [cytosol_0] + MOPS [cytosol_0]
   Genes: (fig|287.6622.peg.3499 or fig|287.6622.peg.3502 or fig|287.6622.peg.3498 or fig|287.6622.peg.252) and (fig|287.6622.peg.4446 or fig|287.6622.peg.251) and unknown gene

78. cytochrome oxidase bd (menaquinol-8: 2 protons) (rxn10806_c0)
   0.5 O2 [cytosol_0] + 2 H+ [cytosol_0] + Menaquinol 8 [cytosol_0] -> H2O [cytosol_0] + 2 H+ [extracellular_0] + Menaquinone 8 [cytosol_0]
   Genes: fig|287.6622.peg.2301 or fig|287.6622.peg.4981 or fig|287.6622.peg.1416 or fig|287.6622.peg.2303 or fig|287.6622.peg.4980 or fig|287.6622.peg.2579 or fig|287.6622.peg.2304 or fig|287.6622.peg.2302

79. Hypoxanthine ion-coupled transport (rxn05201_c0)
   H+ [extracellular_0] + HYXN [extracellular_0] <-> H+ [cytosol_0] + HYXN [cytosol_0]
   Genes: fig|287.6622.peg.5203 or fig|287.6622.peg.2511

80. sulfoacetate transport via ABC system (rxn05656_c0)
   H2O [cytosol_0] + ATP [cytosol_0] + Sulfoacetate [extracellular_0] -> ADP [cytosol_0] + Phosphate [cytosol_0] + H+ [cytosol_0] + Sulfoacetate [cytosol_0]
   Genes: unknown gene and (fig|287.6622.peg.251 or fig|287.6622.peg.4446) and (fig|287.6622.peg.252 or fig|287.6622.peg.3498 or fig|287.6622.peg.3502 or fig|287.6622.peg.3499)

81. cytochrome-c oxidase (H+/e- = 2) (rxn10043_c0), EC 1.9.3.1
   0.5 O2 [cytosol_0] + 6 H+ [cytosol_0] + 2 Cytochrome c2+ [cytosol_0] <-> H2O [cytosol_0] + 4 H+ [extracellular_0] + 2 Cytochrome c3+ [cytosol_0]
   Genes: fig|287.6622.peg.167 and unknown gene and fig|287.6622.peg.168 and fig|287.6622.peg.170

82. thiosulfate transport via ABC system (rxn05176_c0), EC 3.6.3.25, 7.3.2.d
   H2O [cytosol_0] + ATP [cytosol_0] + H2S2O3 [extracellular_0] -> ADP [cytosol_0] + Phosphate [cytosol_0] + H+ [cytosol_0] + H2S2O3 [cytosol_0]
   Genes: fig|287.6622.peg.369 or fig|287.6622.peg.366

83. TYRt6 (rxn05301_c0), EC 2.A.3.1.-
   H+ [extracellular_0] + L-Tyrosine [extracellular_0] <-> H+ [cytosol_0] + L-Tyrosine [cytosol_0]
   Genes: fig|287.6622.peg.1800 or fig|287.6622.peg.3952

84. nonpolar amino acid transporting ATPase (rxn05179_c0), EC 3.6.3.22
   H2O [cytosol_0] + ATP [cytosol_0] + L-Isoleucine [extracellular_0] -> ADP [cytosol_0] + Phosphate [cytosol_0] + H+ [cytosol_0] + L-Isoleucine [cytosol_0]
   Genes: fig|287.6622.peg.5128 or fig|287.6622.peg.5126

85. O2 transport via diffusion (rxn05468_c0)
   O2 [extracellular_0] <-> O2 [cytosol_0]
   Genes: unknown gene

86. Vitamin ABC transport (rxn05187_c0)
   H2O [cytosol_0] + ATP [cytosol_0] + Vitamin B12 [extracellular_0] -> ADP [cytosol_0] + Phosphate [cytosol_0] + H+ [cytosol_0] + Vitamin B12 [cytosol_0]
   Genes: unknown gene and fig|287.6622.peg.1626 and unknown gene

87. choline transport via proton symport (rxn09692_c0)
   H+ [extracellular_0] + Choline [extracellular_0] <-> H+ [cytosol_0] + Choline [cytosol_0]
   Genes: fig|287.6622.peg.5891 or fig|287.6622.peg.4985

88. methanesulfonate transport via ABC system (rxn05621_c0)
   H2O [cytosol_0] + ATP [cytosol_0] + methanesulfonate [extracellular_0] -> ADP [cytosol_0] + Phosphate [cytosol_0] + H+ [cytosol_0] + methanesulfonate [cytosol_0]
   Genes: (fig|287.6622.peg.252 or fig|287.6622.peg.3502 or fig|287.6622.peg.3499 or fig|287.6622.peg.3498) and unknown gene and (fig|287.6622.peg.251 or fig|287.6622.peg.4446)

89. Uracil permease (rxn05197_c0), EC 2.A.40.-.-
   H+ [extracellular_0] + Uracil [extracellular_0] <-> H+ [cytosol_0] + Uracil [cytosol_0]
   Genes: fig|287.6622.peg.539 or fig|287.6622.peg.1048

90. nonpolar amino acid transporting ATPase (rxn05168_c0), EC 3.6.3.22
   H2O [cytosol_0] + ATP [cytosol_0] + L-Valine [extracellular_0] -> ADP [cytosol_0] + Phosphate [cytosol_0] + H+ [cytosol_0] + L-Valine [cytosol_0]
   Genes: fig|287.6622.peg.5128 or fig|287.6622.peg.5126

91. Octadecanoate transport via proton symport (rxn10161_c0)
   H+ [extracellular_0] + ocdca [extracellular_0] <-> H+ [cytosol_0] + ocdca [cytosol_0]
   Genes: fig|287.6622.peg.2772 or fig|287.6622.peg.2270 or fig|287.6622.peg.1114

92. Potassium uptake (rxn05206_c0), EC 1.A.1.-.-
   K+ [extracellular_0] <-> K+ [cytosol_0]
   Genes: fig|287.6622.peg.5628 or fig|287.6622.peg.2395

93. PHEt6 (rxn05306_c0), EC 2.A.3.1.-
   L-Phenylalanine [extracellular_0] + H+ [extracellular_0] <-> L-Phenylalanine [cytosol_0] + H+ [cytosol_0]
   Genes: unknown gene and (fig|287.6622.peg.1800 or fig|287.6622.peg.3952)

94. Maltose permease MAL31 (rxn05605_c0), EC 2.A.56.-.-
   H+ [extracellular_0] + L-Malate [extracellular_0] <-> H+ [cytosol_0] + L-Malate [cytosol_0]
   Genes: fig|287.6622.peg.181

95. CO2 transporter via diffusion (rxn05467_c0)
   CO2 [extracellular_0] <-> CO2 [cytosol_0]
   Genes: unknown gene

96. chlorideion transport out via diffusion (rxn10473_c0)
   Cl- [extracellular_0] -> Cl- [cytosol_0]
   Genes: unknown gene

97. transport of 4-hydroxybenzyl alcohol [extraorganism-cytosol](passive) (rxn12376_c0)
   4-Hydroxy-benzylalcohol [cytosol_0] -> 4-Hydroxy-benzylalcohol [extracellular_0]
   Genes: unknown gene

98. calcium transport in/out via proton antiporter (rxn05514_c0), EC 2.A.19.-.-
   H+ [cytosol_0] + Ca2+ [extracellular_0] -> Ca2+ [cytosol_0] + H+ [extracellular_0]
   Genes: unknown gene

99. NaProline L symporter (rxn05221_c0)
   L-Proline [extracellular_0] + Na+ [extracellular_0] <-> L-Proline [cytosol_0] + Na+ [cytosol_0]
   Genes: fig|287.6622.peg.1703

100. EX_pro_L_e (rxn10945_c0)
   L-Proline [cytosol_0] <-> L-Proline [extracellular_0]
   Genes: fig|287.6622.peg.5886

101. L-proline transport in via proton symport (rxn05638_c0)
   H+ [extracellular_0] + L-Proline [extracellular_0] <-> H+ [cytosol_0] + L-Proline [cytosol_0]
   Genes: fig|287.6622.peg.5886

102. Lysine/Cadaverine antiporter (rxn10148_c0)
   L-Lysine [extracellular_0] + H+ [extracellular_0] + Cadaverine [cytosol_0] <-> L-Lysine [cytosol_0] + H+ [cytosol_0] + Cadaverine [extracellular_0]
   Genes: fig|287.6622.peg.2835

103. L-lysine reversible transport via proton symport (rxn09674_c0)
   L-Lysine [extracellular_0] + H+ [extracellular_0] <-> L-Lysine [cytosol_0] + H+ [cytosol_0]
   Genes: fig|287.6622.peg.1069

104. L lysine transport out via proton antiport reversible (rxn05305_c0)
   L-Lysine [cytosol_0] + H+ [extracellular_0] <-> L-Lysine [extracellular_0] + H+ [cytosol_0]
   Genes: fig|287.6622.peg.3861 or fig|287.6622.peg.3617 or fig|287.6622.peg.906 or fig|287.6622.peg.4658

105. Copper transport via ABC system (rxn10481_c0)
   H2O [cytosol_0] + ATP [cytosol_0] + Cu2+ [extracellular_0] -> ADP [cytosol_0] + Phosphate [cytosol_0] + Cu2+ [cytosol_0] + H+ [cytosol_0]
   Genes: fig|287.6622.peg.2990 or fig|287.6622.peg.2541 or fig|287.6622.peg.4970 or fig|287.6622.peg.4683

106. Copper transporting ATPase (rxn05528_c0), EC 3.6.3.-, 3.6.3.4, 3.A.3.-.-
   H2O [cytosol_0] + ATP [cytosol_0] + Cu2+ [cytosol_0] -> ADP [cytosol_0] + Phosphate [cytosol_0] + Cu2+ [extracellular_0] + H+ [cytosol_0]
   Genes: fig|287.6622.peg.4970 or fig|287.6622.peg.4683 or fig|287.6622.peg.2541 or fig|287.6622.peg.2990

107. Mg2 importing ATPase (rxn10571_c0), EC 3.6.3.2, 7.2.2.m
   H2O [cytosol_0] + ATP [cytosol_0] + Mg [extracellular_0] -> ADP [cytosol_0] + Phosphate [cytosol_0] + H+ [cytosol_0] + Mg [cytosol_0]
   Genes: unknown gene

108. magnesium transport in/out via permease (no H+) (rxn05616_c0), EC 1.A.35.-.-
   Mg [cytosol_0] <-> Mg [extracellular_0]
   Genes: fig|287.6622.peg.5782 or fig|287.6622.peg.2782 or fig|287.6622.peg.2897

Genes: fig|287.6622.peg.5676, fig|287.6622.peg.1820, fig|287.6622.peg.181, fig|287.6622.peg.2488, fig|287.6622.peg.4981, fig|287.6622.peg.3180, fig|287.6622.peg.6026, fig|287.6622.peg.6027, fig|287.6622.peg.4983, fig|287.6622.peg.3178, fig|287.6622.peg.2990, fig|287.6622.peg.4970, fig|287.6622.peg.4683, fig|287.6622.peg.282, fig|287.6622.peg.5717, fig|287.6622.peg.545, fig|287.6622.peg.1562, fig|287.6622.peg.4551, fig|287.6622.peg.4756, fig|287.6622.peg.1703, fig|287.6622.peg.528, fig|287.6622.peg.2253, fig|287.6622.peg.1626, fig|287.6622.peg.2835, fig|287.6622.peg.4549, fig|287.6622.peg.4129, fig|287.6622.peg.2059, fig|287.6622.peg.3123, fig|287.6622.peg.2541, fig|287.6622.peg.5746, fig|287.6622.peg.2564, fig|287.6622.peg.263, fig|287.6622.peg.3943, fig|287.6622.peg.5128, fig|287.6622.peg.5126, fig|287.6622.peg.5802, fig|287.6622.peg.3992, fig|287.6622.peg.5679, fig|287.6622.peg.251, fig|287.6622.peg.4446, fig|287.6622.peg.252, fig|287.6622.peg.3498, fig|287.6622.peg.3502, fig|287.6622.peg.3499, fig|287.6622.peg.276, fig|287.6622.peg.277, fig|287.6622.peg.191, fig|287.6622.peg.2301, fig|287.6622.peg.2303, fig|287.6622.peg.2304, fig|287.6622.peg.2302, fig|287.6622.peg.4980, fig|287.6622.peg.2579, fig|287.6622.peg.1416, fig|287.6622.peg.6022, fig|287.6622.peg.2772, fig|287.6622.peg.2270, fig|287.6622.peg.1114, fig|287.6622.peg.3869, fig|287.6622.peg.3871, fig|287.6622.peg.3870, fig|287.6622.peg.390, fig|287.6622.peg.389, fig|287.6622.peg.388, fig|287.6622.peg.5481, fig|287.6622.peg.4757, fig|287.6622.peg.5299, fig|287.6622.peg.5300, fig|287.6622.peg.5301, fig|287.6622.peg.3084, fig|287.6622.peg.232, fig|287.6622.peg.3550, fig|287.6622.peg.3547, fig|287.6622.peg.3549, fig|287.6622.peg.3541, fig|287.6622.peg.3552, fig|287.6622.peg.3551, fig|287.6622.peg.3542, fig|287.6622.peg.3553, fig|287.6622.peg.3543, fig|287.6622.peg.3540, fig|287.6622.peg.2907, fig|287.6622.peg.3548, fig|287.6622.peg.3544, fig|287.6622.peg.3545, fig|287.6622.peg.3546, fig|287.6622.peg.539, fig|287.6622.peg.532, fig|287.6622.peg.2632, fig|287.6622.peg.2631, fig|287.6622.peg.2633, fig|287.6622.peg.5256, fig|287.6622.peg.1069, fig|287.6622.peg.5952, fig|287.6622.peg.3952, fig|287.6622.peg.1800, fig|287.6622.peg.369, fig|287.6622.peg.366, fig|287.6622.peg.367, fig|287.6622.peg.368, fig|287.6622.peg.5886, fig|287.6622.peg.4735, fig|287.6622.peg.4653, fig|287.6622.peg.2790, fig|287.6622.peg.4916, fig|287.6622.peg.4917, fig|287.6622.peg.4919, fig|287.6622.peg.4918, fig|287.6622.peg.1731, fig|287.6622.peg.1516, fig|287.6622.peg.2782, fig|287.6622.peg.2897, fig|287.6622.peg.5782, fig|287.6622.peg.2124, fig|287.6622.peg.2123, fig|287.6622.peg.5078, fig|287.6622.peg.5995, fig|287.6622.peg.5312, fig|287.6622.peg.5203, fig|287.6622.peg.2511, fig|287.6622.peg.30, fig|287.6622.peg.3414, fig|287.6622.peg.167, fig|287.6622.peg.168, fig|287.6622.peg.170, fig|287.6622.peg.5891, fig|287.6622.peg.4985, fig|287.6622.peg.1048, fig|287.6622.peg.5628, fig|287.6622.peg.2395, fig|287.6622.peg.3861, fig|287.6622.peg.3617, fig|287.6622.peg.906, fig|287.6622.peg.4658